Glycerophospholipid metabolism in Homo sapiens (part 2 of 3)
Subsystem of ecModel_batch (SysBioChalmers/EnzymeConstrained_humanModels), a genome-scale metabolic model of Homo sapiens. It holds 439 reactions and 108 genes.

157. (No3) (HMR_0645No3)
   1.4172e-07 prot_Q8NCC3 [extracellular] + pmet_HMR_0645 [cytosol] -> fatty acid-LD-PE pool [cytosol] + sn-glycerol-3-PE [cytosol]
   Genes: PLA2G15

158. (No4) (HMR_0645No4)
   4.2735e-08 prot_Q9UHV8 [extracellular] + pmet_HMR_0645 [cytosol] -> fatty acid-LD-PE pool [cytosol] + sn-glycerol-3-PE [cytosol]
   Genes: LGALS13

159. (No5) (HMR_0645No5)
   4.2735e-08 prot_Q05315 [extracellular] + pmet_HMR_0645 [cytosol] -> fatty acid-LD-PE pool [cytosol] + sn-glycerol-3-PE [cytosol]
   Genes: CLC

160. (No6) (HMR_0645No6)
   1.3275e-08 prot_P47712 [extracellular] + pmet_HMR_0645 [cytosol] -> fatty acid-LD-PE pool [cytosol] + sn-glycerol-3-PE [cytosol]
   Genes: PLA2G4A

161. (No7) (HMR_0645No7)
   1.5964e-07 prot_O75608 [extracellular] + pmet_HMR_0645 [cytosol] -> fatty acid-LD-PE pool [cytosol] + sn-glycerol-3-PE [cytosol]
   Genes: LYPLA1

162. (No8) (HMR_0645No8)
   4.2735e-08 prot_Q6ZV29 [extracellular] + pmet_HMR_0645 [cytosol] -> fatty acid-LD-PE pool [cytosol] + sn-glycerol-3-PE [cytosol]
   Genes: PNPLA7

163. (No9) (HMR_0645No9)
   4.6962e-06 prot_Q9NP80 [extracellular] + pmet_HMR_0645 [cytosol] -> fatty acid-LD-PE pool [cytosol] + sn-glycerol-3-PE [cytosol]
   Genes: PNPLA8

164. (No10) (HMR_0645No10)
   1.3275e-08 prot_Q6P1J6 [extracellular] + pmet_HMR_0645 [cytosol] -> fatty acid-LD-PE pool [cytosol] + sn-glycerol-3-PE [cytosol]
   Genes: PLB1

165. (No11) (HMR_0645No11)
   7.5075e-06 prot_Q86U10 [extracellular] + pmet_HMR_0645 [cytosol] -> fatty acid-LD-PE pool [cytosol] + sn-glycerol-3-PE [cytosol]
   Genes: ASPG

166. (No12) (HMR_0645No12)
   4.2735e-08 prot_Q9UBD9 [extracellular] + pmet_HMR_0645 [cytosol] -> fatty acid-LD-PE pool [cytosol] + sn-glycerol-3-PE [cytosol]
   Genes: CLCF1

167. (No2) (HMR_0643No2)
   1.3275e-08 prot_Q9NZ20 [extracellular] + pmet_HMR_0643 [cytosol] -> 1-acyl-PE pool [cytosol] + fatty acid-LD-PE pool [cytosol]
   Genes: PLA2G3

168. (No3) (HMR_0643No3)
   1.3275e-08 prot_Q9UP65 [extracellular] + pmet_HMR_0643 [cytosol] -> 1-acyl-PE pool [cytosol] + fatty acid-LD-PE pool [cytosol]
   Genes: PLA2G4C

169. (No4) (HMR_0643No4)
   1.3275e-08 prot_P47712 [extracellular] + pmet_HMR_0643 [cytosol] -> 1-acyl-PE pool [cytosol] + fatty acid-LD-PE pool [cytosol]
   Genes: PLA2G4A

170. (No5) (HMR_0643No5)
   1.3275e-08 prot_Q9UNK4 [extracellular] + pmet_HMR_0643 [cytosol] -> 1-acyl-PE pool [cytosol] + fatty acid-LD-PE pool [cytosol]
   Genes: PLA2G2D

171. (No6) (HMR_0643No6)
   1.3275e-08 prot_Q9BZM1 [extracellular] + pmet_HMR_0643 [cytosol] -> 1-acyl-PE pool [cytosol] + fatty acid-LD-PE pool [cytosol]
   Genes: PLA2G12A

172. (No7) (HMR_0643No7)
   1.3275e-08 prot_P39877 [extracellular] + pmet_HMR_0643 [cytosol] -> 1-acyl-PE pool [cytosol] + fatty acid-LD-PE pool [cytosol]
   Genes: PLA2G5

173. (No8) (HMR_0643No8)
   0.00025253 prot_Q9BX93 [extracellular] + pmet_HMR_0643 [cytosol] -> 1-acyl-PE pool [cytosol] + fatty acid-LD-PE pool [cytosol]
   Genes: PLA2G12B

174. (No9) (HMR_0643No9)
   1.3275e-08 prot_Q9BZM2 [extracellular] + pmet_HMR_0643 [cytosol] -> 1-acyl-PE pool [cytosol] + fatty acid-LD-PE pool [cytosol]
   Genes: PLA2G2F

175. (No10) (HMR_0643No10)
   1.3275e-08 prot_Q86XP0 [extracellular] + pmet_HMR_0643 [cytosol] -> 1-acyl-PE pool [cytosol] + fatty acid-LD-PE pool [cytosol]
   Genes: PLA2G4D

176. (No11) (HMR_0643No11)
   1.3275e-08 prot_Q6P1J6 [extracellular] + pmet_HMR_0643 [cytosol] -> 1-acyl-PE pool [cytosol] + fatty acid-LD-PE pool [cytosol]
   Genes: PLB1

177. (No12) (HMR_0643No12)
   1.3275e-08 prot_Q68DD2 [extracellular] + pmet_HMR_0643 [cytosol] -> 1-acyl-PE pool [cytosol] + fatty acid-LD-PE pool [cytosol]
   Genes: PLA2G4F

178. (No13) (HMR_0643No13)
   1.3275e-08 prot_P04054 [extracellular] + pmet_HMR_0643 [cytosol] -> 1-acyl-PE pool [cytosol] + fatty acid-LD-PE pool [cytosol]
   Genes: PLA2G1B

179. (No14) (HMR_0643No14)
   0.00025253 prot_P53816 [extracellular] + pmet_HMR_0643 [cytosol] -> 1-acyl-PE pool [cytosol] + fatty acid-LD-PE pool [cytosol]
   Genes: PLAAT3

180. (No15) (HMR_0643No15)
   1.3275e-08 prot_O60733 [extracellular] + pmet_HMR_0643 [cytosol] -> 1-acyl-PE pool [cytosol] + fatty acid-LD-PE pool [cytosol]
   Genes: PLA2G6

181. (No16) (HMR_0643No16)
   0.00025253 prot_Q5R387 [extracellular] + pmet_HMR_0643 [cytosol] -> 1-acyl-PE pool [cytosol] + fatty acid-LD-PE pool [cytosol]
   Genes: PLA2G2C

182. (No17) (HMR_0643No17)
   1.3275e-08 prot_Q3MJ16 [extracellular] + pmet_HMR_0643 [cytosol] -> 1-acyl-PE pool [cytosol] + fatty acid-LD-PE pool [cytosol]
   Genes: PLA2G4E

183. (No18) (HMR_0643No18)
   1.3275e-08 prot_P14555 [extracellular] + pmet_HMR_0643 [cytosol] -> 1-acyl-PE pool [cytosol] + fatty acid-LD-PE pool [cytosol]
   Genes: PLA2G2A

184. (No19) (HMR_0643No19)
   1.3275e-08 prot_Q9NZK7 [extracellular] + pmet_HMR_0643 [cytosol] -> 1-acyl-PE pool [cytosol] + fatty acid-LD-PE pool [cytosol]
   Genes: PLA2G2E

185. (No20) (HMR_0643No20)
   1.3275e-08 prot_P0C869 [extracellular] + pmet_HMR_0643 [cytosol] -> 1-acyl-PE pool [cytosol] + fatty acid-LD-PE pool [cytosol]
   Genes: PLA2G4B

186. (No2) (HMR_0614No2)
   0.0046975 prot_Q9C0D9 [extracellular] + pmet_HMR_0614 [cytosol] -> CMP [cytosol] + PE-LD pool [cytosol]
   Genes: SELENOI

187. (arm) (arm_HMR_0615)
   1,2-diacylglycerol-LD-PS pool + CDP-ethanolamine -> pmet_HMR_0615  (cytosol)
   Genes: CEPT1 or SELENOI

188. (No1) (HMR_0615No1)
   0.0046975 prot_Q9Y6K0 [extracellular] + pmet_HMR_0615 [cytosol] -> CMP [cytosol] + H+ [cytosol] + PE-PS-LD pool [cytosol]
   Genes: CEPT1

189. (No1) (HMR_0616No1)
   CO2 [cytosol] + PE-PS-LD pool [cytosol] + 0.0052083 prot_Q9UG56 [extracellular] -> PS-LD pool [cytosol]
   Genes: PISD

190. (arm) (arm_HMR_0660)
   H2O + PS-LD pool -> pmet_HMR_0660  (cytosol)
   Genes: PLD1 or PLD3 or PLD2 or PLD4

191. (No1) (HMR_0660No1)
   0.00029869 prot_Q13393 [extracellular] + pmet_HMR_0660 [cytosol] -> phosphatidate-LD-PS pool [cytosol] + serine [cytosol]
   Genes: PLD1

192. (arm) (arm_HMR_0599)
   H2O + phosphatidate-LD-PS pool -> pmet_HMR_0599  (cytosol)
   Genes: PLPP1 or LPIN2 or PLPPR2 or PLPPR4 or PLPPR3 or LPIN3 or LPIN1 or PLPP2 or PLPP5 or PLPP3 or PLPP4

193. (No1) (HMR_0599No1)
   7.8468e-07 prot_O14494 [extracellular] + pmet_HMR_0599 [cytosol] -> 1,2-diacylglycerol-LD-PS pool [cytosol] + Pi [cytosol]
   Genes: PLPP1

194. (No2) (HMR_0599No2)
   7.8468e-07 prot_Q92539 [extracellular] + pmet_HMR_0599 [cytosol] -> 1,2-diacylglycerol-LD-PS pool [cytosol] + Pi [cytosol]
   Genes: LPIN2

195. (No3) (HMR_0599No3)
   7.8468e-07 prot_Q96GM1 [extracellular] + pmet_HMR_0599 [cytosol] -> 1,2-diacylglycerol-LD-PS pool [cytosol] + Pi [cytosol]
   Genes: PLPPR2

196. (No4) (HMR_0599No4)
   7.8468e-07 prot_Q7Z2D5 [extracellular] + pmet_HMR_0599 [cytosol] -> 1,2-diacylglycerol-LD-PS pool [cytosol] + Pi [cytosol]
   Genes: PLPPR4

197. (No5) (HMR_0599No5)
   7.8468e-07 prot_Q6T4P5 [extracellular] + pmet_HMR_0599 [cytosol] -> 1,2-diacylglycerol-LD-PS pool [cytosol] + Pi [cytosol]
   Genes: PLPPR3

198. (No6) (HMR_0599No6)
   7.8468e-07 prot_Q9BQK8 [extracellular] + pmet_HMR_0599 [cytosol] -> 1,2-diacylglycerol-LD-PS pool [cytosol] + Pi [cytosol]
   Genes: LPIN3

199. (No7) (HMR_0599No7)
   7.8468e-07 prot_Q14693 [extracellular] + pmet_HMR_0599 [cytosol] -> 1,2-diacylglycerol-LD-PS pool [cytosol] + Pi [cytosol]
   Genes: LPIN1

200. (No8) (HMR_0599No8)
   7.8468e-07 prot_O43688 [extracellular] + pmet_HMR_0599 [cytosol] -> 1,2-diacylglycerol-LD-PS pool [cytosol] + Pi [cytosol]
   Genes: PLPP2

201. (No9) (HMR_0599No9)
   7.8468e-07 prot_Q8NEB5 [extracellular] + pmet_HMR_0599 [cytosol] -> 1,2-diacylglycerol-LD-PS pool [cytosol] + Pi [cytosol]
   Genes: PLPP5

202. (No10) (HMR_0599No10)
   7.8468e-07 prot_O14495 [extracellular] + pmet_HMR_0599 [cytosol] -> 1,2-diacylglycerol-LD-PS pool [cytosol] + Pi [cytosol]
   Genes: PLPP3

203. (No11) (HMR_0599No11)
   7.8468e-07 prot_Q5VZY2 [extracellular] + pmet_HMR_0599 [cytosol] -> 1,2-diacylglycerol-LD-PS pool [cytosol] + Pi [cytosol]
   Genes: PLPP4

204. (No2) (HMR_0660No2)
   0.00029869 prot_Q8IV08 [extracellular] + pmet_HMR_0660 [cytosol] -> phosphatidate-LD-PS pool [cytosol] + serine [cytosol]
   Genes: PLD3

205. (No3) (HMR_0660No3)
   0.00029869 prot_O14939 [extracellular] + pmet_HMR_0660 [cytosol] -> phosphatidate-LD-PS pool [cytosol] + serine [cytosol]
   Genes: PLD2

206. (No4) (HMR_0660No4)
   0.00029869 prot_Q96BZ4 [extracellular] + pmet_HMR_0660 [cytosol] -> phosphatidate-LD-PS pool [cytosol] + serine [cytosol]
   Genes: PLD4

207. (No2) (HMR_0615No2)
   0.0046975 prot_Q9C0D9 [extracellular] + pmet_HMR_0615 [cytosol] -> CMP [cytosol] + H+ [cytosol] + PE-PS-LD pool [cytosol]
   Genes: SELENOI

208. (No1) (HMR_4627No1)
   ethanolamine-phosphate [cytosol] + SAM [cytosol] + 0.0038052 prot_Q02318 [extracellular] -> H+ [cytosol] + N-methylethanolamine-phosphate [cytosol] + SAH [cytosol]
   Genes: CYP27A1

209. (No1) (HMR_4838No1)
   N-methylethanolamine-phosphate [cytosol] + SAM [cytosol] + 0.0038052 prot_Q02318 [extracellular] -> 2 H+ [cytosol] + phosphodimethylethanolamine [cytosol] + SAH [cytosol]
   Genes: CYP27A1

210. (No1) (HMR_4839No1)
   phosphodimethylethanolamine [cytosol] + SAM [cytosol] + 0.0038052 prot_Q02318 [extracellular] -> phosphocholine [cytosol] + SAH [cytosol]
   Genes: CYP27A1

211. (No2) (HMR_0648No2)
   5.1071e-06 prot_P35790 [extracellular] + pmet_HMR_0648 [cytosol] -> ADP [cytosol] + ethanolamine-phosphate [cytosol] + H+ [cytosol]
   Genes: CHKA

212. (No3) (HMR_0648No3)
   pmet_HMR_0648 [cytosol] + 1.7361 prot_Q9HBU6 [extracellular] -> ADP [cytosol] + ethanolamine-phosphate [cytosol] + H+ [cytosol]
   Genes: ETNK1

213. (No4) (HMR_0648No4)
   pmet_HMR_0648 [cytosol] + 1.7361 prot_Q9NVF9 [extracellular] -> ADP [cytosol] + ethanolamine-phosphate [cytosol] + H+ [cytosol]
   Genes: ETNK2

214. (No2) (HMR_0625No2)
   0.0046975 prot_Q9Y6K0 [extracellular] + pmet_HMR_0625 [cytosol] -> CMP [cytosol] + PC-LD pool [cytosol]
   Genes: CEPT1

215. (No2) (HMR_0597No2)
   7.8468e-07 prot_Q92539 [extracellular] + pmet_HMR_0597 [cytosol] -> 1,2-diacylglycerol-LD-PC pool [cytosol] + Pi [cytosol]
   Genes: LPIN2

216. (No3) (HMR_0597No3)
   7.8468e-07 prot_Q96GM1 [extracellular] + pmet_HMR_0597 [cytosol] -> 1,2-diacylglycerol-LD-PC pool [cytosol] + Pi [cytosol]
   Genes: PLPPR2

217. (No4) (HMR_0597No4)
   7.8468e-07 prot_Q7Z2D5 [extracellular] + pmet_HMR_0597 [cytosol] -> 1,2-diacylglycerol-LD-PC pool [cytosol] + Pi [cytosol]
   Genes: PLPPR4

218. (No5) (HMR_0597No5)
   7.8468e-07 prot_Q6T4P5 [extracellular] + pmet_HMR_0597 [cytosol] -> 1,2-diacylglycerol-LD-PC pool [cytosol] + Pi [cytosol]
   Genes: PLPPR3

219. (No6) (HMR_0597No6)
   7.8468e-07 prot_Q9BQK8 [extracellular] + pmet_HMR_0597 [cytosol] -> 1,2-diacylglycerol-LD-PC pool [cytosol] + Pi [cytosol]
   Genes: LPIN3

220. (No7) (HMR_0597No7)
   7.8468e-07 prot_Q14693 [extracellular] + pmet_HMR_0597 [cytosol] -> 1,2-diacylglycerol-LD-PC pool [cytosol] + Pi [cytosol]
   Genes: LPIN1

221. (No8) (HMR_0597No8)
   7.8468e-07 prot_O43688 [extracellular] + pmet_HMR_0597 [cytosol] -> 1,2-diacylglycerol-LD-PC pool [cytosol] + Pi [cytosol]
   Genes: PLPP2

222. (No9) (HMR_0597No9)
   7.8468e-07 prot_Q8NEB5 [extracellular] + pmet_HMR_0597 [cytosol] -> 1,2-diacylglycerol-LD-PC pool [cytosol] + Pi [cytosol]
   Genes: PLPP5

223. (No10) (HMR_0597No10)
   7.8468e-07 prot_O14495 [extracellular] + pmet_HMR_0597 [cytosol] -> 1,2-diacylglycerol-LD-PC pool [cytosol] + Pi [cytosol]
   Genes: PLPP3

224. (No11) (HMR_0597No11)
   7.8468e-07 prot_Q5VZY2 [extracellular] + pmet_HMR_0597 [cytosol] -> 1,2-diacylglycerol-LD-PC pool [cytosol] + Pi [cytosol]
   Genes: PLPP4

225. (No2) (HMR_0589No2)
   1.4172e-07 prot_Q9NRZ5 [extracellular] + pmet_HMR_0589 [cytosol] -> CoA [cytosol] + phosphatidate-LD-PC pool [cytosol]
   Genes: AGPAT4

226. (No3) (HMR_0589No3)
   1.4172e-07 prot_Q6ZWT7 [extracellular] + pmet_HMR_0589 [cytosol] -> CoA [cytosol] + phosphatidate-LD-PC pool [cytosol]
   Genes: MBOAT2

227. (No4) (HMR_0589No4)
   1.4172e-07 prot_Q9NUQ2 [extracellular] + pmet_HMR_0589 [cytosol] -> CoA [cytosol] + phosphatidate-LD-PC pool [cytosol]
   Genes: AGPAT5

228. (No5) (HMR_0589No5)
   1.4172e-07 prot_Q9NRZ7 [extracellular] + pmet_HMR_0589 [cytosol] -> CoA [cytosol] + phosphatidate-LD-PC pool [cytosol]
   Genes: AGPAT3

229. (No6) (HMR_0589No6)
   1.4172e-07 prot_O15120 [extracellular] + pmet_HMR_0589 [cytosol] -> CoA [cytosol] + phosphatidate-LD-PC pool [cytosol]
   Genes: AGPAT2

230. (No7) (HMR_0589No7)
   1.4172e-07 prot_Q6ZNC8 [extracellular] + pmet_HMR_0589 [cytosol] -> CoA [cytosol] + phosphatidate-LD-PC pool [cytosol]
   Genes: MBOAT1

231. (No8) (HMR_0589No8)
   1.4172e-07 prot_Q6UWP7 [extracellular] + pmet_HMR_0589 [cytosol] -> CoA [cytosol] + phosphatidate-LD-PC pool [cytosol]
   Genes: LCLAT1

232. (No9) (HMR_0589No9)
   1.4172e-07 prot_Q99943 [extracellular] + pmet_HMR_0589 [cytosol] -> CoA [cytosol] + phosphatidate-LD-PC pool [cytosol]
   Genes: AGPAT1

233. (arm) (arm_HMR_0590)
   1-acylglycerol-3P-LD-PE pool + acyl-CoA-LD-PE pool -> pmet_HMR_0590  (cytosol)
   Genes: ABHD5 or AGPAT4 or MBOAT2 or AGPAT5 or AGPAT3 or AGPAT2 or MBOAT1 or LCLAT1 or AGPAT1

234. (No1) (HMR_0590No1)
   1.4172e-07 prot_Q8WTS1 [extracellular] + pmet_HMR_0590 [cytosol] -> CoA [cytosol] + phosphatidate-LD-PE pool [cytosol]
   Genes: ABHD5

235. (No2) (HMR_0590No2)
   1.4172e-07 prot_Q9NRZ5 [extracellular] + pmet_HMR_0590 [cytosol] -> CoA [cytosol] + phosphatidate-LD-PE pool [cytosol]
   Genes: AGPAT4

236. (No3) (HMR_0590No3)
   1.4172e-07 prot_Q6ZWT7 [extracellular] + pmet_HMR_0590 [cytosol] -> CoA [cytosol] + phosphatidate-LD-PE pool [cytosol]
   Genes: MBOAT2

237. (No4) (HMR_0590No4)
   1.4172e-07 prot_Q9NUQ2 [extracellular] + pmet_HMR_0590 [cytosol] -> CoA [cytosol] + phosphatidate-LD-PE pool [cytosol]
   Genes: AGPAT5

238. (No5) (HMR_0590No5)
   1.4172e-07 prot_Q9NRZ7 [extracellular] + pmet_HMR_0590 [cytosol] -> CoA [cytosol] + phosphatidate-LD-PE pool [cytosol]
   Genes: AGPAT3

239. (No6) (HMR_0590No6)
   1.4172e-07 prot_O15120 [extracellular] + pmet_HMR_0590 [cytosol] -> CoA [cytosol] + phosphatidate-LD-PE pool [cytosol]
   Genes: AGPAT2

240. (No7) (HMR_0590No7)
   1.4172e-07 prot_Q6ZNC8 [extracellular] + pmet_HMR_0590 [cytosol] -> CoA [cytosol] + phosphatidate-LD-PE pool [cytosol]
   Genes: MBOAT1

241. (No8) (HMR_0590No8)
   1.4172e-07 prot_Q6UWP7 [extracellular] + pmet_HMR_0590 [cytosol] -> CoA [cytosol] + phosphatidate-LD-PE pool [cytosol]
   Genes: LCLAT1

242. (No9) (HMR_0590No9)
   1.4172e-07 prot_Q99943 [extracellular] + pmet_HMR_0590 [cytosol] -> CoA [cytosol] + phosphatidate-LD-PE pool [cytosol]
   Genes: AGPAT1

243. (arm) (arm_HMR_0591)
   1-acylglycerol-3P-LD-PS pool + acyl-CoA-LD-PS pool -> pmet_HMR_0591  (cytosol)
   Genes: ABHD5 or AGPAT4 or MBOAT2 or AGPAT5 or AGPAT3 or AGPAT2 or MBOAT1 or LCLAT1 or AGPAT1

244. (No1) (HMR_0591No1)
   1.4172e-07 prot_Q8WTS1 [extracellular] + pmet_HMR_0591 [cytosol] -> CoA [cytosol] + phosphatidate-LD-PS pool [cytosol]
   Genes: ABHD5

245. (No2) (HMR_0591No2)
   1.4172e-07 prot_Q9NRZ5 [extracellular] + pmet_HMR_0591 [cytosol] -> CoA [cytosol] + phosphatidate-LD-PS pool [cytosol]
   Genes: AGPAT4

246. (No3) (HMR_0591No3)
   1.4172e-07 prot_Q6ZWT7 [extracellular] + pmet_HMR_0591 [cytosol] -> CoA [cytosol] + phosphatidate-LD-PS pool [cytosol]
   Genes: MBOAT2

247. (No4) (HMR_0591No4)
   1.4172e-07 prot_Q9NUQ2 [extracellular] + pmet_HMR_0591 [cytosol] -> CoA [cytosol] + phosphatidate-LD-PS pool [cytosol]
   Genes: AGPAT5

248. (No5) (HMR_0591No5)
   1.4172e-07 prot_Q9NRZ7 [extracellular] + pmet_HMR_0591 [cytosol] -> CoA [cytosol] + phosphatidate-LD-PS pool [cytosol]
   Genes: AGPAT3

249. (No6) (HMR_0591No6)
   1.4172e-07 prot_O15120 [extracellular] + pmet_HMR_0591 [cytosol] -> CoA [cytosol] + phosphatidate-LD-PS pool [cytosol]
   Genes: AGPAT2

250. (No7) (HMR_0591No7)
   1.4172e-07 prot_Q6ZNC8 [extracellular] + pmet_HMR_0591 [cytosol] -> CoA [cytosol] + phosphatidate-LD-PS pool [cytosol]
   Genes: MBOAT1

251. (No8) (HMR_0591No8)
   1.4172e-07 prot_Q6UWP7 [extracellular] + pmet_HMR_0591 [cytosol] -> CoA [cytosol] + phosphatidate-LD-PS pool [cytosol]
   Genes: LCLAT1

252. (No9) (HMR_0591No9)
   1.4172e-07 prot_Q99943 [extracellular] + pmet_HMR_0591 [cytosol] -> CoA [cytosol] + phosphatidate-LD-PS pool [cytosol]
   Genes: AGPAT1

253. (arm) (arm_HMR_0592)
   1-acylglycerol-3P-LD-PI pool + acyl-CoA-LD-PI pool -> pmet_HMR_0592  (cytosol)
   Genes: ABHD5 or AGPAT4 or MBOAT2 or AGPAT5 or AGPAT3 or AGPAT2 or MBOAT1 or LCLAT1 or AGPAT1

254. (No1) (HMR_0592No1)
   1.4172e-07 prot_Q8WTS1 [extracellular] + pmet_HMR_0592 [cytosol] -> CoA [cytosol] + phosphatidate-LD-PI pool [cytosol]
   Genes: ABHD5

255. (arm) (arm_HMR_0600)
   H2O + phosphatidate-LD-PI pool -> pmet_HMR_0600  (cytosol)
   Genes: PLPP1 or LPIN2 or PLPPR2 or PLPPR4 or PLPPR3 or LPIN3 or LPIN1 or PLPP2 or PLPP5 or PLPP3 or PLPP4

256. (No1) (HMR_0600No1)
   7.8468e-07 prot_O14494 [extracellular] + pmet_HMR_0600 [cytosol] -> 1,2-diacylglycerol-LD-PI pool [cytosol] + Pi [cytosol]
   Genes: PLPP1

257. (No2) (HMR_0600No2)
   7.8468e-07 prot_Q92539 [extracellular] + pmet_HMR_0600 [cytosol] -> 1,2-diacylglycerol-LD-PI pool [cytosol] + Pi [cytosol]
   Genes: LPIN2

258. (No3) (HMR_0600No3)
   7.8468e-07 prot_Q96GM1 [extracellular] + pmet_HMR_0600 [cytosol] -> 1,2-diacylglycerol-LD-PI pool [cytosol] + Pi [cytosol]
   Genes: PLPPR2

259. (No4) (HMR_0600No4)
   7.8468e-07 prot_Q7Z2D5 [extracellular] + pmet_HMR_0600 [cytosol] -> 1,2-diacylglycerol-LD-PI pool [cytosol] + Pi [cytosol]
   Genes: PLPPR4

260. (No5) (HMR_0600No5)
   7.8468e-07 prot_Q6T4P5 [extracellular] + pmet_HMR_0600 [cytosol] -> 1,2-diacylglycerol-LD-PI pool [cytosol] + Pi [cytosol]
   Genes: PLPPR3

261. (No6) (HMR_0600No6)
   7.8468e-07 prot_Q9BQK8 [extracellular] + pmet_HMR_0600 [cytosol] -> 1,2-diacylglycerol-LD-PI pool [cytosol] + Pi [cytosol]
   Genes: LPIN3

262. (No7) (HMR_0600No7)
   7.8468e-07 prot_Q14693 [extracellular] + pmet_HMR_0600 [cytosol] -> 1,2-diacylglycerol-LD-PI pool [cytosol] + Pi [cytosol]
   Genes: LPIN1

263. (No8) (HMR_0600No8)
   7.8468e-07 prot_O43688 [extracellular] + pmet_HMR_0600 [cytosol] -> 1,2-diacylglycerol-LD-PI pool [cytosol] + Pi [cytosol]
   Genes: PLPP2

264. (No9) (HMR_0600No9)
   7.8468e-07 prot_Q8NEB5 [extracellular] + pmet_HMR_0600 [cytosol] -> 1,2-diacylglycerol-LD-PI pool [cytosol] + Pi [cytosol]
   Genes: PLPP5

265. (No10) (HMR_0600No10)
   7.8468e-07 prot_O14495 [extracellular] + pmet_HMR_0600 [cytosol] -> 1,2-diacylglycerol-LD-PI pool [cytosol] + Pi [cytosol]
   Genes: PLPP3

266. (No11) (HMR_0600No11)
   7.8468e-07 prot_Q5VZY2 [extracellular] + pmet_HMR_0600 [cytosol] -> 1,2-diacylglycerol-LD-PI pool [cytosol] + Pi [cytosol]
   Genes: PLPP4

267. (reversible) (arm) (arm_HMR_0607_REV)
   CTP + phosphatidate-LD-PI pool -> pmet_HMR_0607_REV  (cytosol)
   Genes: CDS2 or CDS1

268. (reversible) (No1) (HMR_0607_REVNo1)
   3.1141e-05 prot_O95674 [extracellular] + pmet_HMR_0607_REV [cytosol] -> CDP-diacylglycerol-LD-PI pool [cytosol] + PPi [cytosol]
   Genes: CDS2

269. (arm) (arm_HMR_0607)
   CDP-diacylglycerol-LD-PI pool + PPi -> pmet_HMR_0607  (cytosol)
   Genes: CDS2 or CDS1

270. (No1) (HMR_0607No1)
   3.4722e-05 prot_O95674 [extracellular] + pmet_HMR_0607 [cytosol] -> CTP [cytosol] + phosphatidate-LD-PI pool [cytosol]
   Genes: CDS2

271. (No2) (HMR_0607No2)
   3.4722e-05 prot_Q92903 [extracellular] + pmet_HMR_0607 [cytosol] -> CTP [cytosol] + phosphatidate-LD-PI pool [cytosol]
   Genes: CDS1

272. (No1) (HMR_0610No1)
   CDP-diacylglycerol-LD-PI pool [cytosol] + inositol [cytosol] + 2.0425e-05 prot_O14735 [extracellular] -> CMP [cytosol] + H+ [cytosol] + PI pool [cytosol]
   Genes: CDIPT

273. Formation of 1-Palmitoylglycerophosphoinositol by Phospholipase A2 (arm) (arm_PAILPALM_HSPLA2)
   H2O + PI pool -> pmet_PAILPALM_HSPLA2  (cytosol)
   Genes: PLA2G3 or PLA2G4A or PLA2G12A or PLA2G5 or PLA2G2F or PLA2G6 or PLA2G4E or PLA2G2A or PLA2G4B

274. Formation of 1-Palmitoylglycerophosphoinositol by Phospholipase A2 (No1) (PAILPALM_HSPLA2No1)
   1.3275e-08 prot_Q9NZ20 [extracellular] + pmet_PAILPALM_HSPLA2 [cytosol] -> H+ [cytosol] + R Total 2 Position [cytosol] + 1-Palmitoylglycerophosphoinositol [cytosol]
   Genes: PLA2G3

275. Formation of 1-Palmitoylglycerophosphoinositol by Phospholipase A2 (No2) (PAILPALM_HSPLA2No2)
   1.3275e-08 prot_P47712 [extracellular] + pmet_PAILPALM_HSPLA2 [cytosol] -> H+ [cytosol] + R Total 2 Position [cytosol] + 1-Palmitoylglycerophosphoinositol [cytosol]
   Genes: PLA2G4A

276. Formation of 1-Palmitoylglycerophosphoinositol by Phospholipase A2 (No3) (PAILPALM_HSPLA2No3)
   1.3275e-08 prot_Q9BZM1 [extracellular] + pmet_PAILPALM_HSPLA2 [cytosol] -> H+ [cytosol] + R Total 2 Position [cytosol] + 1-Palmitoylglycerophosphoinositol [cytosol]
   Genes: PLA2G12A

277. Formation of 1-Palmitoylglycerophosphoinositol by Phospholipase A2 (No4) (PAILPALM_HSPLA2No4)
   1.3275e-08 prot_P39877 [extracellular] + pmet_PAILPALM_HSPLA2 [cytosol] -> H+ [cytosol] + R Total 2 Position [cytosol] + 1-Palmitoylglycerophosphoinositol [cytosol]
   Genes: PLA2G5

278. Formation of 1-Palmitoylglycerophosphoinositol by Phospholipase A2 (No5) (PAILPALM_HSPLA2No5)
   1.3275e-08 prot_Q9BZM2 [extracellular] + pmet_PAILPALM_HSPLA2 [cytosol] -> H+ [cytosol] + R Total 2 Position [cytosol] + 1-Palmitoylglycerophosphoinositol [cytosol]
   Genes: PLA2G2F

279. Formation of 1-Palmitoylglycerophosphoinositol by Phospholipase A2 (No6) (PAILPALM_HSPLA2No6)
   1.3275e-08 prot_O60733 [extracellular] + pmet_PAILPALM_HSPLA2 [cytosol] -> H+ [cytosol] + R Total 2 Position [cytosol] + 1-Palmitoylglycerophosphoinositol [cytosol]
   Genes: PLA2G6

280. Formation of 1-Palmitoylglycerophosphoinositol by Phospholipase A2 (No7) (PAILPALM_HSPLA2No7)
   1.3275e-08 prot_Q3MJ16 [extracellular] + pmet_PAILPALM_HSPLA2 [cytosol] -> H+ [cytosol] + R Total 2 Position [cytosol] + 1-Palmitoylglycerophosphoinositol [cytosol]
   Genes: PLA2G4E

281. Formation of 1-Palmitoylglycerophosphoinositol by Phospholipase A2 (No8) (PAILPALM_HSPLA2No8)
   1.3275e-08 prot_P14555 [extracellular] + pmet_PAILPALM_HSPLA2 [cytosol] -> H+ [cytosol] + R Total 2 Position [cytosol] + 1-Palmitoylglycerophosphoinositol [cytosol]
   Genes: PLA2G2A

282. Formation of 1-Palmitoylglycerophosphoinositol by Phospholipase A2 (No9) (PAILPALM_HSPLA2No9)
   1.3275e-08 prot_P0C869 [extracellular] + pmet_PAILPALM_HSPLA2 [cytosol] -> H+ [cytosol] + R Total 2 Position [cytosol] + 1-Palmitoylglycerophosphoinositol [cytosol]
   Genes: PLA2G4B

283. Formation of 1-Arachidonoylglycerophosphoinositol by Phospholipase A2 (arm) (arm_PAILAR_HSPLA2)
   H2O + PI pool -> pmet_PAILAR_HSPLA2  (cytosol)
   Genes: PLA2G3 or PLA2G4A or PLA2G12A or PLA2G5 or PLA2G2F or PLA2G6 or PLA2G4E or PLA2G2A or PLA2G4B

284. Formation of 1-Arachidonoylglycerophosphoinositol by Phospholipase A2 (No1) (PAILAR_HSPLA2No1)
   1.3275e-08 prot_Q9NZ20 [extracellular] + pmet_PAILAR_HSPLA2 [cytosol] -> H+ [cytosol] + R Total 2 Position [cytosol] + 1-Arachidonoylglycerophosphoinositol [cytosol]
   Genes: PLA2G3

285. Formation of 1-Arachidonoylglycerophosphoinositol by Phospholipase A2 (No2) (PAILAR_HSPLA2No2)
   1.3275e-08 prot_P47712 [extracellular] + pmet_PAILAR_HSPLA2 [cytosol] -> H+ [cytosol] + R Total 2 Position [cytosol] + 1-Arachidonoylglycerophosphoinositol [cytosol]
   Genes: PLA2G4A

286. Formation of 1-Arachidonoylglycerophosphoinositol by Phospholipase A2 (No3) (PAILAR_HSPLA2No3)
   1.3275e-08 prot_Q9BZM1 [extracellular] + pmet_PAILAR_HSPLA2 [cytosol] -> H+ [cytosol] + R Total 2 Position [cytosol] + 1-Arachidonoylglycerophosphoinositol [cytosol]
   Genes: PLA2G12A

287. Formation of 1-Arachidonoylglycerophosphoinositol by Phospholipase A2 (No4) (PAILAR_HSPLA2No4)
   1.3275e-08 prot_P39877 [extracellular] + pmet_PAILAR_HSPLA2 [cytosol] -> H+ [cytosol] + R Total 2 Position [cytosol] + 1-Arachidonoylglycerophosphoinositol [cytosol]
   Genes: PLA2G5

288. Formation of 1-Arachidonoylglycerophosphoinositol by Phospholipase A2 (No5) (PAILAR_HSPLA2No5)
   1.3275e-08 prot_Q9BZM2 [extracellular] + pmet_PAILAR_HSPLA2 [cytosol] -> H+ [cytosol] + R Total 2 Position [cytosol] + 1-Arachidonoylglycerophosphoinositol [cytosol]
   Genes: PLA2G2F

289. Formation of 1-Arachidonoylglycerophosphoinositol by Phospholipase A2 (No6) (PAILAR_HSPLA2No6)
   1.3275e-08 prot_O60733 [extracellular] + pmet_PAILAR_HSPLA2 [cytosol] -> H+ [cytosol] + R Total 2 Position [cytosol] + 1-Arachidonoylglycerophosphoinositol [cytosol]
   Genes: PLA2G6

290. Formation of 1-Arachidonoylglycerophosphoinositol by Phospholipase A2 (No7) (PAILAR_HSPLA2No7)
   1.3275e-08 prot_Q3MJ16 [extracellular] + pmet_PAILAR_HSPLA2 [cytosol] -> H+ [cytosol] + R Total 2 Position [cytosol] + 1-Arachidonoylglycerophosphoinositol [cytosol]
   Genes: PLA2G4E

291. Formation of 1-Arachidonoylglycerophosphoinositol by Phospholipase A2 (No8) (PAILAR_HSPLA2No8)
   1.3275e-08 prot_P14555 [extracellular] + pmet_PAILAR_HSPLA2 [cytosol] -> H+ [cytosol] + R Total 2 Position [cytosol] + 1-Arachidonoylglycerophosphoinositol [cytosol]
   Genes: PLA2G2A

292. Formation of 1-Arachidonoylglycerophosphoinositol by Phospholipase A2 (No9) (PAILAR_HSPLA2No9)
   1.3275e-08 prot_P0C869 [extracellular] + pmet_PAILAR_HSPLA2 [cytosol] -> H+ [cytosol] + R Total 2 Position [cytosol] + 1-Arachidonoylglycerophosphoinositol [cytosol]
   Genes: PLA2G4B

293. (reversible) (No2) (HMR_0607_REVNo2)
   3.1141e-05 prot_Q92903 [extracellular] + pmet_HMR_0607_REV [cytosol] -> CDP-diacylglycerol-LD-PI pool [cytosol] + PPi [cytosol]
   Genes: CDS1

294. (No2) (HMR_0592No2)
   1.4172e-07 prot_Q9NRZ5 [extracellular] + pmet_HMR_0592 [cytosol] -> CoA [cytosol] + phosphatidate-LD-PI pool [cytosol]
   Genes: AGPAT4

295. (No3) (HMR_0592No3)
   1.4172e-07 prot_Q6ZWT7 [extracellular] + pmet_HMR_0592 [cytosol] -> CoA [cytosol] + phosphatidate-LD-PI pool [cytosol]
   Genes: MBOAT2

296. (No4) (HMR_0592No4)
   1.4172e-07 prot_Q9NUQ2 [extracellular] + pmet_HMR_0592 [cytosol] -> CoA [cytosol] + phosphatidate-LD-PI pool [cytosol]
   Genes: AGPAT5

297. (No5) (HMR_0592No5)
   1.4172e-07 prot_Q9NRZ7 [extracellular] + pmet_HMR_0592 [cytosol] -> CoA [cytosol] + phosphatidate-LD-PI pool [cytosol]
   Genes: AGPAT3

298. (No6) (HMR_0592No6)
   1.4172e-07 prot_O15120 [extracellular] + pmet_HMR_0592 [cytosol] -> CoA [cytosol] + phosphatidate-LD-PI pool [cytosol]
   Genes: AGPAT2

299. (No7) (HMR_0592No7)
   1.4172e-07 prot_Q6ZNC8 [extracellular] + pmet_HMR_0592 [cytosol] -> CoA [cytosol] + phosphatidate-LD-PI pool [cytosol]
   Genes: MBOAT1